Organism: Rattus norvegicus
Category: Metabolic

## Summary
A triglyceride (TG, triacylglycerol, TAG, or triacylglyceride) is an ester derived from glycerol and three fatty acids. Triglycerides are the main constituents of body fat in humans and other animals, as well as vegetable fat. They are also present in the blood to enable the bidirectional transference of adipose fat and blood glucose from the liver, and are a major component of human skin oils (Wikipedia). De novo biosynthesis of triglycerides is also known as the phosphatidic acid pathway, and it is mainly associated with the liver and adipose tissue. All membrane-localized enzymes are coloured dark green in the image. First, dihydroxyacetone phosphate (or glycerone phosphate) from glycolysis is used by the cytosolic enzyme glycerol-3-phosphate dehydrogenase [NAD(+)] to synthesize sn-glycerol 3-phosphate. Second, the mitochondrial outer membrane enzyme glycerol-3-phosphate acyltransferase esterifies an acyl-group to the sn-1 position of sn-glycerol 3-phosphate to form 1-acyl-sn-glycerol 3-phosphate (lysophosphatidic acid or LPA). The next three steps are localized to the endoplasmic reticulum membrane. The enzyme 1-acyl-sn-glycerol-3-phosphate acyltransferase converts LPA into phosphatidic acid (1,2-diacyl-sn-glycerol 3-phosphate) by esterifying an acyl-group to the sn-2 position of the glycerol backbone. Next, magnesium-dependent phosphatidate phosphatase catalyzes the conversion of phosphatidic acid into diacylglycerol. Last, the enzyme diacylglycerol O-acyltransferase synthesizes triacylglycerol from diacylglycerol and a fatty acyl-CoA.

## Steps
1. NADH + Dihydroxyacetone phosphate + Hydrogen Ion => NAD + Glycerol 3-phosphate; catalyst: Glycerol-3-phosphate dehydrogenase [NAD(+)], cytoplasmic (Gpd1l)
2. Stearoyl-CoA + Glycerol 3-phosphate => Coenzyme A + LPA(18:0/0:0); catalyst: Glycerol-3-phosphate acyltransferase 2, mitochondrial (Gpat2)
3. Transport: LPA(18:0/0:0) [Mitochondrial Outer Membrane] => LPA(18:0/0:0) [Endoplasmic Reticulum Membrane]
4. LPA(18:0/0:0) + alpha-Linolenoyl-CoA => Coenzyme A + PA(18:0/18:3(9Z,12Z,15Z)); catalyst: 1-acylglycerol-3-phosphate O-acyltransferase 1
5. PA(18:0/18:3(9Z,12Z,15Z)) + Water => DG(18:0/18:3(9Z,12Z,15Z)/0:0) + Phosphate; catalyst: Lipin 2
6. DG(18:0/18:3(9Z,12Z,15Z)/0:0) + Docosadienoyl-CoA => Coenzyme A + TG(18:0/18:3(9Z,12Z,15Z)/22:2(13Z,16Z)); catalyst: Diacylglycerol O-acyltransferase (Dgat1)

## Linked pathways
Glycolysis via Dihydroxyacetone phosphate

## Proteins
Glycerol-3-phosphate dehydrogenase [NAD(+)] (Gpd1l, D3ZAP9); Glycerol-3-phosphate acyltransferase 2, mitochondrial (Gpat2, D3ZI76); 1-acylglycerol-3-phosphate O-acyltransferase 1; Lipin 2; Diacylglycerol O-acyltransferase 1 (Dgat1, Q9ERM3)

## Metabolites
Coenzyme A; DG(18:0/18:3(9Z,12Z,15Z)/0:0); Dihydroxyacetone phosphate; Docosadienoyl-CoA; Glycerol 3-phosphate; Hydrogen Ion; LPA(18:0/0:0); NAD; NADH; PA(18:0/18:3(9Z,12Z,15Z)); Phosphate; Stearoyl-CoA; TG(18:0/18:3(9Z,12Z,15Z)/22:2(13Z,16Z)); Water; alpha-Linolenoyl-CoA

Pathway: De Novo Triacylglycerol Biosynthesis TG(18:0/18:3(9Z,12Z,15Z)/22:2(13Z,16Z)) (SMP0089937, PW090957)